One subsystem of iYali4_cobra (edkerk/YarrowiaLipolytica-GEM), a genome-scale metabolic model of Yarrowia lipolytica CLIB122: 3 reactions and 12 genes.

1. formaldehyde dehydrogenase, EC 1.1.1.284
   NAD + formaldehyde + glutathione → H+ + NADH + S-formylglutathione  (cytoplasm)
   Genes: YALI0F09603g

2. S-formylglutathione hydralase, EC 3.1.2.12
   H2O + S-formylglutathione ⇌ H+ + formate + glutathione  (cytoplasm)
   Genes: YALI0C20405g

3. formate dehydrogenase, EC 1.2.1.2
   formate + NAD → CO2 + NADH  (cytoplasm)
   Genes: YALI0A12353g or YALI0B19976g or YALI0B22506g or YALI0C08074g or YALI0C14344g or YALI0E14256g or YALI0E15840g or YALI0F13937g or YALI0F15983g or YALI0F28765g

Subsystem: Methane metabolism